Metabolic pathways - Campylobacter coli 15-537360 (part 3 of 5)
KEGG pathway ccq01100
Organism: Campylobacter coli 15-537360 (Prokaryotes > Bacteria > Campylobacterota > Campylobacter)
Derived from the reference map by orthology, which does not show that the pathway is active here.

[Reductive citrate cycle (Arnon-Buchanan cycle) (module M00173, partly present)]
7) Succinate <=> Succinyl-CoA. Reaction R00405 (sucD, sucC), as in step 7 of module M00009.
8) Succinyl-CoA <=> 2-Oxoglutarate. Reaction R01197 (N149_0525, N149_0526, N149_0524, oorC), as in the alternative to steps 4-5 of module M00009.
9) 2-Oxoglutarate <=> Isocitrate. Reaction R00267 (N149_0520), as in step 3 of module M00010.
10) Isocitrate <=> cis-Aconitate. Reaction R01900 (N149_0775), as in step 2 of module M00010.
11) cis-Aconitate <=> Citrate. Reaction R01325 (N149_0775), as in step 2 of module M00010.
12) Citrate <=> (3S)-Citryl-CoA. Reaction R01322. No gene is listed for this step.
13) (3S)-Citryl-CoA <=> Oxaloacetate + Acetyl-CoA. Reaction R00354. No gene is listed for this step.

[De novo purine biosynthesis, PRPP + glutamine => IMP (module M00048, partly present)]
1) 5-Phospho-alpha-D-ribose 1-diphosphate + L-Glutamine <=> 5-Phosphoribosylamine. 5-Phosphoribosylamine + Diphosphate + L-Glutamate <=> L-Glutamine + 5-Phospho-alpha-D-ribose 1-diphosphate + H2O (R01072, EC 2.4.2.14). Catalysed by amidophosphoribosyltransferase: N149_0208.
2) 5-Phosphoribosylamine <=> 5'-Phosphoribosylglycinamide. ATP + 5-Phosphoribosylamine + Glycine <=> ADP + Orthophosphate + 5'-Phosphoribosylglycinamide (R04144, EC 6.3.4.13). Catalysed by phosphoribosylamine---glycine ligase: purD (N149_1204).
3) 5'-Phosphoribosylglycinamide <=> 5'-Phosphoribosyl-N-formylglycinamide. 10-Formyltetrahydrofolate + 5'-Phosphoribosylglycinamide <=> Tetrahydrofolate + 5'-Phosphoribosyl-N-formylglycinamide (R04325, EC 2.1.2.2). Catalysed by phosphoribosylglycinamide formyltransferase 1: purN (N149_1520).
4) 5'-Phosphoribosyl-N-formylglycinamide <=> 2-(Formamido)-N1-(5'-phosphoribosyl)acetamidine. ATP + 5'-Phosphoribosyl-N-formylglycinamide + L-Glutamine + H2O <=> ADP + Orthophosphate + 2-(Formamido)-N1-(5'-phosphoribosyl)acetamidine + L-Glutamate (R04463, EC 6.3.5.3). Catalysed by phosphoribosylformylglycinamidine synthase subunit PurS: purS (N149_0505); phosphoribosylformylglycinamidine synthase subunit PurQ / glutaminase: purQ (N149_0506); phosphoribosylformylglycinamidine synthase subunit PurL: purL (N149_0814).
5) 2-(Formamido)-N1-(5'-phosphoribosyl)acetamidine <=> Aminoimidazole ribotide. ATP + 2-(Formamido)-N1-(5'-phosphoribosyl)acetamidine <=> ADP + Orthophosphate + Aminoimidazole ribotide (R04208, EC 6.3.3.1). Catalysed by phosphoribosylformylglycinamidine cyclo-ligase: N149_1472.
6) Aminoimidazole ribotide <=> 5-Carboxyamino-1-(5-phospho-D-ribosyl)imidazole. Reaction R07404. No gene is listed for this step.
7) 5-Carboxyamino-1-(5-phospho-D-ribosyl)imidazole <=> 1-(5-Phospho-D-ribosyl)-5-amino-4-imidazolecarboxylate (R07405, EC 5.4.99.18). Catalysed by 5-(carboxyamino)imidazole ribonucleotide mutase: purE (N149_0656).
8) 1-(5-Phospho-D-ribosyl)-5-amino-4-imidazolecarboxylate <=> 1-(5'-Phosphoribosyl)-5-amino-4-(N-succinocarboxamide)-imidazole. ATP + 1-(5-Phospho-D-ribosyl)-5-amino-4-imidazolecarboxylate + L-Aspartate <=> ADP + Orthophosphate + 1-(5'-Phosphoribosyl)-5-amino-4-(N-succinocarboxamide)-imidazole (R04591, EC 6.3.2.6). Catalysed by phosphoribosylaminoimidazole-succinocarboxamide synthase: N149_0504.
9) 1-(5'-Phosphoribosyl)-5-amino-4-(N-succinocarboxamide)-imidazole <=> 1-(5'-Phosphoribosyl)-5-amino-4-imidazolecarboxamide. 1-(5'-Phosphoribosyl)-5-amino-4-(N-succinocarboxamide)-imidazole <=> Fumarate + 1-(5'-Phosphoribosyl)-5-amino-4-imidazolecarboxamide (R04559, EC 4.3.2.2). Catalysed by adenylosuccinate lyase: N149_0022.
10) 1-(5'-Phosphoribosyl)-5-amino-4-imidazolecarboxamide <=> 1-(5'-Phosphoribosyl)-5-formamido-4-imidazolecarboxamide. 10-Formyltetrahydrofolate + 1-(5'-Phosphoribosyl)-5-amino-4-imidazolecarboxamide <=> Tetrahydrofolate + 1-(5'-Phosphoribosyl)-5-formamido-4-imidazolecarboxamide (R04560, EC 2.1.2.3). Catalysed by phosphoribosylaminoimidazolecarboxamide formyltransferase / IMP cyclohydrolase: purH (N149_0816).
11) 1-(5'-Phosphoribosyl)-5-formamido-4-imidazolecarboxamide <=> IMP. IMP + H2O <=> 1-(5'-Phosphoribosyl)-5-formamido-4-imidazolecarboxamide (R01127, EC 3.5.4.10). Catalysed by phosphoribosylaminoimidazolecarboxamide formyltransferase / IMP cyclohydrolase: purH.

[Tetrahydrofolate biosynthesis, GTP => THF (module M00126, partly present)]
1) GTP <=> Formamidopyrimidine nucleoside triphosphate. Reaction R00428 (folE, N149_0659), as in step 1 of module M00988.
2) Formamidopyrimidine nucleoside triphosphate <=> 2,5-Diaminopyrimidine nucleoside triphosphate. Reaction R05046 (folE, N149_0659), as in step 2 of module M00988.
3) 2,5-Diaminopyrimidine nucleoside triphosphate <=> 2,5-Diamino-6-(5'-triphosphoryl-3',4'-trihydroxy-2'-oxopentyl)-amino-4-oxopyrimidine. Reaction R05048 (folE, N149_0659), as in step 3 of module M00988.
4) 2,5-Diamino-6-(5'-triphosphoryl-3',4'-trihydroxy-2'-oxopentyl)-amino-4-oxopyrimidine <=> 7,8-Dihydroneopterin 3'-triphosphate. Reaction R04639 (folE, N149_0659), as in step 4 of module M00988.
5) 7,8-Dihydroneopterin 3'-triphosphate <=> Dihydroneopterin phosphate. Reaction R04638. No gene is listed for this step.
6) Dihydroneopterin phosphate <=> 7,8-Dihydroneopterin. Reaction R04621. No gene is listed for this step.
7) 7,8-Dihydroneopterin <=> 6-(Hydroxymethyl)-7,8-dihydropterin. 7,8-Dihydroneopterin <=> Glycolaldehyde + 6-(Hydroxymethyl)-7,8-dihydropterin (R03504, EC 4.1.2.25). Catalysed by 7,8-dihydroneopterin aldolase/epimerase/oxygenase: N149_0354.
8) 6-(Hydroxymethyl)-7,8-dihydropterin <=> 6-Hydroxymethyl-7,8-dihydropterin diphosphate. ATP + 6-(Hydroxymethyl)-7,8-dihydropterin <=> AMP + 6-Hydroxymethyl-7,8-dihydropterin diphosphate (R03503, EC 2.7.6.3). Catalysed by 2-amino-4-hydroxy-6-hydroxymethyldihydropteridine diphosphokinase: folK (N149_0063).
9) From the product of step 7: 6-(Hydroxymethyl)-7,8-dihydropterin <=> Dihydropteroate. 6-(Hydroxymethyl)-7,8-dihydropterin + 4-Aminobenzoate <=> Dihydropteroate + H2O (R03066, EC 2.5.1.15). Catalysed by dihydropteroate synthase: folP (N149_1227).
10) From the product of step 8: 6-Hydroxymethyl-7,8-dihydropterin diphosphate <=> Dihydropteroate. 6-Hydroxymethyl-7,8-dihydropterin diphosphate + 4-Aminobenzoate <=> Diphosphate + Dihydropteroate (R03067, EC 2.5.1.15). Catalysed by dihydropteroate synthase: folP.
11) Dihydropteroate <=> Dihydrofolate. ATP + Dihydropteroate + L-Glutamate <=> ADP + Orthophosphate + Dihydrofolate (R02237, EC 6.3.2.12, 6.3.2.17). Catalysed by dihydrofolate synthase / folylpolyglutamate synthase: N149_1029.
12) Dihydrofolate <=> Tetrahydrofolate. Reaction R00936 or R00939. No gene is listed for this step.

[KDO2-lipid A biosynthesis, Raetz pathway, LpxL-LpxM type (module M00060, partly present)]
1) UDP-N-acetyl-alpha-D-glucosamine <=> UDP-3-O-(3-hydroxytetradecanoyl)-N-acetylglucosamine. (3R)-3-Hydroxytetradecanoyl-[acyl-carrier protein] + UDP-N-acetyl-alpha-D-glucosamine <=> Acyl-carrier protein + UDP-3-O-(3-hydroxytetradecanoyl)-N-acetylglucosamine (R04567, EC 2.3.1.129). Catalysed by UDP-N-acetylglucosamine acyltransferase: lpxA (N149_0263).
2) UDP-3-O-(3-hydroxytetradecanoyl)-N-acetylglucosamine <=> UDP-3-O-(3-hydroxytetradecanoyl)-D-glucosamine. UDP-3-O-(3-hydroxytetradecanoyl)-N-acetylglucosamine + H2O <=> UDP-3-O-(3-hydroxytetradecanoyl)-D-glucosamine + Acetate (R04587, EC 3.5.1.108). Catalysed by UDP-3-O-[3-hydroxymyristoyl] N-acetylglucosamine deacetylase: N149_1578.
3) UDP-3-O-(3-hydroxytetradecanoyl)-D-glucosamine <=> UDP-2,3-bis(3-hydroxytetradecanoyl)glucosamine. UDP-3-O-(3-hydroxytetradecanoyl)-D-glucosamine + (3R)-3-Hydroxytetradecanoyl-[acyl-carrier protein] <=> UDP-2,3-bis(3-hydroxytetradecanoyl)glucosamine + Acyl-carrier protein (R04550, EC 2.3.1.191). Catalysed by UDP-3-O-[3-hydroxymyristoyl] glucosamine N-acyltransferase: lpxD (N149_1236).
4) UDP-2,3-bis(3-hydroxytetradecanoyl)glucosamine <=> Lipid X. UDP-2,3-bis(3-hydroxytetradecanoyl)glucosamine + H2O <=> UMP + Lipid X (R04549, EC 3.6.1.54). Catalysed by UDP-2,3-diacylglucosamine hydrolase: N149_0281.
5) UDP-2,3-bis(3-hydroxytetradecanoyl)glucosamine + Lipid X <=> Lipid A disaccharide. UDP-2,3-bis(3-hydroxytetradecanoyl)glucosamine + Lipid X <=> UDP + Lipid A disaccharide (R04606, EC 2.4.1.182). Catalysed by lipid-A-disaccharide synthase: N149_0283.
6) Lipid A disaccharide <=> 2,3,2'3'-Tetrakis(3-hydroxytetradecanoyl)-D-glucosaminyl-1,6-beta-D-glucosamine 1,4'-bisphosphate. ATP + Lipid A disaccharide <=> ADP + 2,3,2'3'-Tetrakis(3-hydroxytetradecanoyl)-D-glucosaminyl-1,6-beta-D-glucosamine 1,4'-bisphosphate (R04657, EC 2.7.1.130). Catalysed by tetraacyldisaccharide 4'-kinase: N149_0753.
7) 2,3,2'3'-Tetrakis(3-hydroxytetradecanoyl)-D-glucosaminyl-1,6-beta-D-glucosamine 1,4'-bisphosphate <=> 3-Deoxy-D-manno-octulosonyl-lipid IV(A). 2,3,2'3'-Tetrakis(3-hydroxytetradecanoyl)-D-glucosaminyl-1,6-beta-D-glucosamine 1,4'-bisphosphate + CMP-3-deoxy-D-manno-octulosonate <=> 3-Deoxy-D-manno-octulosonyl-lipid IV(A) + CMP (R04658, EC 2.4.99.12). Catalysed by 3-deoxy-D-manno-octulosonic-acid transferase: N149_0661.
8) 3-Deoxy-D-manno-octulosonyl-lipid IV(A) <=> KDO2-lipid IVA. 3-Deoxy-D-manno-octulosonyl-lipid IV(A) + CMP-3-deoxy-D-manno-octulosonate <=> KDO2-lipid IVA + CMP (R05074, EC 2.4.99.13). Catalysed by 3-deoxy-D-manno-octulosonic-acid transferase: N149_0661.
9) KDO2-lipid IVA <=> Lauroyl-KDO2-lipid IV(A). Dodecanoyl-[acyl-carrier protein] + KDO2-lipid IVA <=> Lauroyl-KDO2-lipid IV(A) + Acyl-carrier protein (R05146, EC 2.3.1.241). Catalysed by Kdo2-lipid IVA lauroyltransferase/acyltransferase: N149_1075.
10) Lauroyl-KDO2-lipid IV(A) <=> KDO2-lipid A. Reaction R05075. No gene is listed for this step.

[Riboflavin biosynthesis, plants and bacteria, GTP => riboflavin/FMN/FAD (module M00125, partly present)]
1) GTP <=> 2,5-Diamino-6-(5-phospho-D-ribosylamino)pyrimidin-4(3H)-one. GTP + 4 H2O <=> Formate + 2,5-Diamino-6-(5-phospho-D-ribosylamino)pyrimidin-4(3H)-one + 2 Orthophosphate (R00425, EC 3.5.4.25). Catalysed by GTP cyclohydrolase II: ribA (N149_0929); 3,4-dihydroxy 2-butanone 4-phosphate synthase / GTP cyclohydrolase II: N149_1240.
2) 2,5-Diamino-6-(5-phospho-D-ribosylamino)pyrimidin-4(3H)-one <=> 5-Amino-6-(5'-phosphoribosylamino)uracil. 2,5-Diamino-6-(5-phospho-D-ribosylamino)pyrimidin-4(3H)-one + H2O <=> 5-Amino-6-(5'-phosphoribosylamino)uracil + Ammonia (R03459, EC 3.5.4.26). Catalysed by diaminohydroxyphosphoribosylaminopyrimidine deaminase / 5-amino-6-(5-phosphoribosylamino)uracil reductase: ribD (N149_0131).
3) 5-Amino-6-(5'-phosphoribosylamino)uracil <=> 5-Amino-6-(5'-phospho-D-ribitylamino)uracil. 5-Amino-6-(5'-phospho-D-ribitylamino)uracil + NADP+ <=> 5-Amino-6-(5'-phosphoribosylamino)uracil + NADPH + H+ (R03458, EC 1.1.1.193). Catalysed by diaminohydroxyphosphoribosylaminopyrimidine deaminase / 5-amino-6-(5-phosphoribosylamino)uracil reductase: ribD.
4) 5-Amino-6-(5'-phospho-D-ribitylamino)uracil <=> 5-Amino-6-(1-D-ribitylamino)uracil. Reaction R07280. No gene is listed for this step.
5) New starting compound: D-Ribulose 5-phosphate <=> L-3,4-Dihydroxybutan-2-one 4-phosphate. D-Ribulose 5-phosphate <=> L-3,4-Dihydroxybutan-2-one 4-phosphate + Formate (R07281, EC 4.1.99.12). Catalysed by 3,4-dihydroxy 2-butanone 4-phosphate synthase / GTP cyclohydrolase II: N149_1240.
6) 5-Amino-6-(1-D-ribitylamino)uracil + L-3,4-Dihydroxybutan-2-one 4-phosphate <=> 6,7-Dimethyl-8-(D-ribityl)lumazine. 5-Amino-6-(1-D-ribitylamino)uracil + L-3,4-Dihydroxybutan-2-one 4-phosphate <=> 6,7-Dimethyl-8-(D-ribityl)lumazine + 2 H2O + Orthophosphate (R04457, EC 2.5.1.78). Catalysed by 6,7-dimethyl-8-ribityllumazine synthase: N149_0380.
7) 6,7-Dimethyl-8-(D-ribityl)lumazine <=> Riboflavin. 2 6,7-Dimethyl-8-(D-ribityl)lumazine <=> Riboflavin + 5-Amino-6-(1-D-ribitylamino)uracil (R00066, EC 2.5.1.9). Catalysed by riboflavin synthase: ribE (N149_1161).
8) Riboflavin <=> FMN. ATP + Riboflavin <=> ADP + FMN (R00549, EC 2.7.1.26). Catalysed by riboflavin kinase / FMN adenylyltransferase: N149_1223.
9) FMN <=> FAD. ATP + FMN <=> Diphosphate + FAD (R00161, EC 2.7.7.2). Catalysed by riboflavin kinase / FMN adenylyltransferase: N149_1223.

[Glycolysis (Embden-Meyerhof pathway), glucose => pyruvate (module M00001, partly present)]
1) alpha-D-Glucose <=> alpha-D-Glucose 6-phosphate. Reaction R01786 or R02189 or R09085. No gene is listed for this step.
2) alpha-D-Glucose 6-phosphate <=> D-Fructose 6-phosphate (R13199, EC 5.3.1.9). Catalysed by glucose-6-phosphate isomerase: N149_1479.
3) D-Fructose 6-phosphate <=> D-Fructose 1,6-bisphosphate. Reaction R00756 or R05805. No gene is listed for this step.
4) D-Fructose 1,6-bisphosphate <=> Glycerone phosphate + D-Glyceraldehyde 3-phosphate. Reaction R01068 (fbaA), as in step 7 of module M00003.
5) Glycerone phosphate <=> D-Glyceraldehyde 3-phosphate. Reaction R01015 (N149_1362), as in step 6 of module M00003.
6) D-Glyceraldehyde 3-phosphate <=> 3-Phospho-D-glyceroyl phosphate. Reaction R01061 (gap), as in step 5 of module M00003.
7) 3-Phospho-D-glyceroyl phosphate <=> 3-Phospho-D-glycerate. Reaction R01512 (pgk), as in step 4 of module M00003.
8) 3-Phospho-D-glycerate <=> 2-Phospho-D-glycerate. Reaction R01518 (N149_0432), as in step 3 of module M00003.
9) 2-Phospho-D-glycerate <=> Phosphoenolpyruvate. Reaction R00658 (N149_1626), as in step 2 of module M00003.
10) Phosphoenolpyruvate <=> Pyruvate. ATP + Pyruvate <=> ADP + Phosphoenolpyruvate (R00200, EC 2.7.1.40). Catalysed by pyruvate kinase: pyk (N149_0389).

[Methionine biosynthesis, aspartate => homoserine => methionine (module M00017, partly present)]
1) L-Aspartate <=> 4-Phospho-L-aspartate. Reaction R00480 (N149_1230), as in step 1 of module M00016.
2) 4-Phospho-L-aspartate <=> L-Aspartate 4-semialdehyde. Reaction R02291 (N149_0958), as in step 2 of module M00016.
3) L-Aspartate 4-semialdehyde <=> L-Homoserine. Reaction R01773 (N149_1560), as in step 3 of module M00018. Alternatively: Reaction R01775 (N149_1560), as in step 3 of module M00018.
4) L-Homoserine <=> O-Succinyl-L-homoserine. Succinyl-CoA + L-Homoserine <=> CoA + O-Succinyl-L-homoserine (R01777, EC 2.3.1.46). Catalysed by homoserine O-succinyltransferase/O-acetyltransferase: metA (N149_1683).
5) O-Succinyl-L-homoserine <=> L-Cystathionine. Reaction R03260. No gene is listed for this step.
6) From the product of step 3: L-Homoserine <=> O-Phospho-L-homoserine. Reaction R01771 (N149_1576), as in step 4 of module M00018.
7) O-Phospho-L-homoserine <=> L-Cystathionine. Reaction R13363. No gene is listed for this step.
8) L-Cystathionine <=> L-Homocysteine. L-Cystathionine + H2O <=> L-Homocysteine + Ammonia + Pyruvate (R01286, EC 4.4.1.13). Catalysed by cysteine-S-conjugate beta-lyase: N149_1355.
9) L-Homocysteine <=> L-Methionine. 5-Methyltetrahydropteroyltri-L-glutamate + L-Homocysteine <=> Tetrahydropteroyltri-L-glutamate + L-Methionine (R04405, EC 2.1.1.14). Catalysed by 5-methyltetrahydropteroyltriglutamate--homocysteine methyltransferase: metE (N149_1141).

[C5 isoprenoid biosynthesis, non-mevalonate pathway (module M00096, partly present)]
1) D-Glyceraldehyde 3-phosphate + Pyruvate <=> 1-Deoxy-D-xylulose 5-phosphate. Pyruvate + D-Glyceraldehyde 3-phosphate <=> 1-Deoxy-D-xylulose 5-phosphate + CO2 (R05636, EC 2.2.1.7). Catalysed by 1-deoxy-D-xylulose-5-phosphate synthase: N149_0317.
2) 1-Deoxy-D-xylulose 5-phosphate <=> 2-C-Methyl-D-erythritol 4-phosphate. 2-C-Methyl-D-erythritol 4-phosphate + NADP+ <=> 1-Deoxy-D-xylulose 5-phosphate + NADPH + H+ (R05688, EC 1.1.1.267). Catalysed by 1-deoxy-D-xylulose-5-phosphate reductoisomerase: N149_1309.
3) 2-C-Methyl-D-erythritol 4-phosphate <=> 4-(Cytidine 5'-diphospho)-2-C-methyl-D-erythritol. 2-C-Methyl-D-erythritol 4-phosphate + CTP <=> 4-(Cytidine 5'-diphospho)-2-C-methyl-D-erythritol + Diphosphate (R05633, EC 2.7.7.60). Catalysed by 2-C-methyl-D-erythritol 4-phosphate cytidylyltransferase / 2-C-methyl-D-erythritol 2,4-cyclodiphosphate synthase: N149_0153.
4) 4-(Cytidine 5'-diphospho)-2-C-methyl-D-erythritol <=> 2-Phospho-4-(cytidine 5'-diphospho)-2-C-methyl-D-erythritol. 4-(Cytidine 5'-diphospho)-2-C-methyl-D-erythritol + ATP <=> 2-Phospho-4-(cytidine 5'-diphospho)-2-C-methyl-D-erythritol + ADP (R05634, EC 2.7.1.148). Catalysed by 4-diphosphocytidyl-2-C-methyl-D-erythritol kinase: N149_1048.
5) 2-Phospho-4-(cytidine 5'-diphospho)-2-C-methyl-D-erythritol <=> 2-C-Methyl-D-erythritol 2,4-cyclodiphosphate. 2-Phospho-4-(cytidine 5'-diphospho)-2-C-methyl-D-erythritol <=> 2-C-Methyl-D-erythritol 2,4-cyclodiphosphate + CMP (R05637, EC 4.6.1.12). Catalysed by 2-C-methyl-D-erythritol 4-phosphate cytidylyltransferase / 2-C-methyl-D-erythritol 2,4-cyclodiphosphate synthase: N149_0153.
6) 2-C-Methyl-D-erythritol 2,4-cyclodiphosphate <=> 1-Hydroxy-2-methyl-2-butenyl 4-diphosphate. 2-C-Methyl-D-erythritol 2,4-cyclodiphosphate + 2 Reduced ferredoxin <=> 1-Hydroxy-2-methyl-2-butenyl 4-diphosphate + H2O + 2 Oxidized ferredoxin (R08689, EC 1.17.7.1). Catalysed by (E)-4-hydroxy-3-methylbut-2-enyl-diphosphate synthase: ispG (N149_0641). Alternatively: 1-Hydroxy-2-methyl-2-butenyl 4-diphosphate + H2O + Oxidized flavodoxin <=> 2-C-Methyl-D-erythritol 2,4-cyclodiphosphate + Reduced flavodoxin (R10859, EC 1.17.7.3). Catalysed by (E)-4-hydroxy-3-methylbut-2-enyl-diphosphate synthase: ispG.
7) 1-Hydroxy-2-methyl-2-butenyl 4-diphosphate <=> Isopentenyl diphosphate. 1-Hydroxy-2-methyl-2-butenyl 4-diphosphate + 2 Reduced ferredoxin + 2 H+ <=> Isopentenyl diphosphate + 2 Oxidized ferredoxin + H2O (R05884, EC 1.17.7.4). Catalysed by 4-hydroxy-3-methylbut-2-en-1-yl diphosphate reductase: N149_0869.
8) Isopentenyl diphosphate <=> Dimethylallyl diphosphate. Reaction R01123. No gene is listed for this step.

[Methylcitrate cycle (module M00982, partly present)]
1) Oxaloacetate + Propanoyl-CoA <=> 2-Methylcitrate. 2-Methylcitrate + CoA <=> Propanoyl-CoA + Oxaloacetate + H2O (R00931, EC 2.3.3.5). Catalysed by 2-methylcitrate synthase: N149_0270.
2) 2-Methylcitrate <=> 2-Methyl-trans-aconitate. Reaction R11263. No gene is listed for this step.
3) 2-Methyl-trans-aconitate <=> (Z)-But-2-ene-1,2,3-tricarboxylate. Reaction R11264. No gene is listed for this step.
* Alternative to steps 2-3: 2-Methylcitrate <=> (Z)-But-2-ene-1,2,3-tricarboxylate. 2-Methylcitrate <=> (Z)-But-2-ene-1,2,3-tricarboxylate + H2O (R04424, EC 4.2.1.79). Catalysed by 2-methylcitrate dehydratase: prpD (N149_0271).
4) (Z)-But-2-ene-1,2,3-tricarboxylate <=> (2S,3R)-3-Hydroxybutane-1,2,3-tricarboxylate. (2S,3R)-3-Hydroxybutane-1,2,3-tricarboxylate <=> (Z)-But-2-ene-1,2,3-tricarboxylate + H2O (R04425, EC 4.2.1.99). Catalysed by aconitate hydratase 2 / 2-methylisocitrate dehydratase: N149_0775.
5) (2S,3R)-3-Hydroxybutane-1,2,3-tricarboxylate <=> Succinate. (2S,3R)-3-Hydroxybutane-1,2,3-tricarboxylate <=> Pyruvate + Succinate (R00409, EC 4.1.3.30). Catalysed by methylisocitrate lyase: prpB (N149_0269).
6) Succinate <=> Fumarate. Reaction R02164 (N149_0406, N149_0407, N149_0405), as in step 8 of module M00009.
7) Fumarate <=> (S)-Malate. Reaction R01082 (fumC), as in step 9 of module M00009.
8) (S)-Malate <=> Oxaloacetate. Reaction R00342 (N149_0521), as in step 10 of module M00009. Alternatively: Reaction R00361 (N149_0390), as in step 10 of module M00009.

[Thiamine biosynthesis, prokaryotes, AIR (+ DXP/tyrosine) => TMP/TPP (module M00127, partly present)]
1) Sulfur-carrier protein <=> Adenylyl-[sulfur-carrier protein]. Sulfur-carrier protein + ATP <=> Adenylyl-[sulfur-carrier protein] + Diphosphate (R07459, EC 2.7.7.73). Catalysed by sulfur carrier protein ThiS adenylyltransferase: thiF (N149_0981).
2) Adenylyl-[sulfur-carrier protein] <=> Thiocarboxy-[sulfur-carrier protein]. Reaction R07461. No gene is listed for this step.
3) New starting compound: L-Tyrosine <=> Iminoglycine. L-Tyrosine + S-Adenosyl-L-methionine + Reduced acceptor <=> Iminoglycine + 4-Cresol + 5'-Deoxyadenosine + L-Methionine + Acceptor (R10246, EC 4.1.99.19). Catalysed by 2-iminoacetate synthase: thiH (N149_0979).
4) 1-Deoxy-D-xylulose 5-phosphate + Iminoglycine + Thiocarboxy-[sulfur-carrier protein] <=> 2-[(2R,5Z)-2-Carboxy-4-methylthiazol-5(2H)-ylidene]ethyl phosphate. 1-Deoxy-D-xylulose 5-phosphate + Iminoglycine + Thiocarboxy-[sulfur-carrier protein] <=> 2-[(2R,5Z)-2-Carboxy-4-methylthiazol-5(2H)-ylidene]ethyl phosphate + Sulfur-carrier protein + 2 H2O (R10247, EC 2.8.1.10). Catalysed by thiazole synthase: N149_0980.
5) 2-[(2R,5Z)-2-Carboxy-4-methylthiazol-5(2H)-ylidene]ethyl phosphate <=> 2-(2-Carboxy-4-methylthiazol-5-yl)ethyl phosphate. Reaction R09977. No gene is listed for this step.
6) New starting compound: Aminoimidazole ribotide <=> 4-Amino-2-methyl-5-(phosphooxymethyl)pyrimidine. Aminoimidazole ribotide + S-Adenosyl-L-methionine <=> 4-Amino-2-methyl-5-(phosphooxymethyl)pyrimidine + 5'-Deoxyadenosine + L-Methionine + Formate + CO (R03472, EC 4.1.99.17). Catalysed by phosphomethylpyrimidine synthase: thiC (N149_0450).
7) 4-Amino-2-methyl-5-(phosphooxymethyl)pyrimidine <=> 4-Amino-5-hydroxymethyl-2-methylpyrimidine diphosphate. ATP + 4-Amino-2-methyl-5-(phosphooxymethyl)pyrimidine <=> ADP + 4-Amino-5-hydroxymethyl-2-methylpyrimidine diphosphate (R04509, EC 2.7.4.7). Catalysed by hydroxymethylpyrimidine/phosphomethylpyrimidine kinase: thiD (N149_1023).
8) 4-Amino-5-hydroxymethyl-2-methylpyrimidine diphosphate + 2-(2-Carboxy-4-methylthiazol-5-yl)ethyl phosphate <=> Thiamin monophosphate. 4-Amino-5-hydroxymethyl-2-methylpyrimidine diphosphate + 2-(2-Carboxy-4-methylthiazol-5-yl)ethyl phosphate <=> Thiamin monophosphate + Diphosphate + CO2 (R10712, EC 2.5.1.3). Catalysed by thiamine-phosphate pyrophosphorylase: N149_0978, thiE (N149_1022).
9) Thiamin monophosphate <=> Thiamin diphosphate. ATP + Thiamin monophosphate <=> ADP + Thiamin diphosphate (R00617, EC 2.7.4.16). Catalysed by thiamine-monophosphate kinase: N149_1407.

[De novo pyrimidine biosynthesis, glutamine (+ PRPP) => UMP (module M00051, partly present)]
1) L-Glutamine <=> Carbamoyl phosphate. 2 ATP + L-Glutamine + HCO3- + H2O <=> 2 ADP + Orthophosphate + L-Glutamate + Carbamoyl phosphate (R00575, EC 6.3.5.5). Catalysed by carbamoyl-phosphate synthase large subunit: carB (N149_0274); carbamoyl-phosphate synthase small subunit: carA (N149_1443).
2) Carbamoyl phosphate <=> N-Carbamoyl-L-aspartate. Carbamoyl phosphate + L-Aspartate <=> Orthophosphate + N-Carbamoyl-L-aspartate (R01397, EC 2.1.3.2). Catalysed by aspartate carbamoyltransferase catalytic subunit: N149_1042.
3) N-Carbamoyl-L-aspartate <=> (S)-Dihydroorotate. (S)-Dihydroorotate + H2O <=> N-Carbamoyl-L-aspartate (R01993, EC 3.5.2.3). Catalysed by dihydroorotase: pyrC (N149_0251), N149_1135.
4) (S)-Dihydroorotate <=> Orotate. (S)-Dihydroorotate + Quinone <=> Orotate + Hydroquinone (R01868, EC 1.3.5.2). Catalysed by dihydroorotate dehydrogenase: N149_0746.
5) Orotate + 5-Phospho-alpha-D-ribose 1-diphosphate <=> Orotidine 5'-phosphate. Orotidine 5'-phosphate + Diphosphate <=> Orotate + 5-Phospho-alpha-D-ribose 1-diphosphate (R01870, EC 2.4.2.10). Catalysed by orotate phosphoribosyltransferase: pyrE (N149_0229).
6) Orotidine 5'-phosphate <=> UMP. Orotidine 5'-phosphate <=> UMP + CO2 (R00965, EC 4.1.1.23). Catalysed by orotidine-5'-phosphate decarboxylase: pyrF (N149_0378).

[Arginine biosynthesis, glutamate => acetylcitrulline => arginine (module M00845, partly present)]
1) L-Glutamate <=> N-Acetyl-L-glutamate. Acetyl-CoA + L-Glutamate <=> CoA + N-Acetyl-L-glutamate (R00259, EC 2.3.1.1). Catalysed by N-acetylglutamate synthase: N149_0221.
2) N-Acetyl-L-glutamate <=> N-Acetyl-L-glutamate 5-phosphate. ATP + N-Acetyl-L-glutamate <=> ADP + N-Acetyl-L-glutamate 5-phosphate (R02649, EC 2.7.2.8). Catalysed by acetylglutamate kinase: argB (N149_0222).
3) N-Acetyl-L-glutamate 5-phosphate <=> N-Acetyl-L-glutamate 5-semialdehyde. N-Acetyl-L-glutamate 5-semialdehyde + Orthophosphate + NADP+ <=> N-Acetyl-L-glutamate 5-phosphate + NADPH + H+ (R03443, EC 1.2.1.38). Catalysed by N-acetyl-gamma-glutamyl-phosphate reductase: N149_0220.
4) N-Acetyl-L-glutamate 5-semialdehyde <=> N-Acetylornithine. N-Acetylornithine + 2-Oxoglutarate <=> N-Acetyl-L-glutamate 5-semialdehyde + L-Glutamate (R02283, EC 2.6.1.11). Catalysed by acetylornithine/N-succinyldiaminopimelate aminotransferase: N149_0223.
5) N-Acetylornithine + Carbamoyl phosphate <=> N-Acetyl-L-citrulline. Reaction R07245. No gene is listed for this step.
6) N-Acetyl-L-citrulline <=> L-Citrulline. Reaction R09107. No gene is listed for this step.
7) L-Citrulline + L-Aspartate <=> N-(L-Arginino)succinate. Reaction R01954 (N149_0630), as in step 2 of module M00844.
8) N-(L-Arginino)succinate <=> L-Arginine + Fumarate. Reaction R01086 (argH), as in step 3 of module M00844.

[Pyrimidine deoxyribonucleotide biosynthesis, UDP => dTTP (module M00938, partly present)]
1) UDP <=> dUDP. Reaction R02018 (N149_0023, N149_0227), as in step 7 of module M00053.
2) dUDP <=> dUTP. Reaction R02331 (N149_0330), as in step 8 of module M00053.
3) dUTP <=> dUMP. Reaction R02100. No gene is listed for this step.
4) dUMP <=> dTMP. 5,10-Methylenetetrahydrofolate + dUMP + NADPH + H+ <=> Tetrahydrofolate + dTMP + NADP+ (R06613, EC 2.1.1.148). Catalysed by thymidylate synthase (FAD): N149_0025.
5) dTMP <=> dTDP. ATP + dTMP <=> ADP + dTDP (R02094, EC 2.7.4.9). Catalysed by dTMP kinase: N149_0707.
6) dTDP <=> dTTP. ATP + dTDP <=> ADP + dTTP (R02093, EC 2.7.4.6). Catalysed by nucleoside-diphosphate kinase: N149_0330.

[Pantothenate biosynthesis, valine/L-aspartate => pantothenate (module M00119, partly present)]
1) L-Valine <=> 3-Methyl-2-oxobutanoic acid. Reaction R01214 (ilvE), as in step 5 of module M00019.
2) 3-Methyl-2-oxobutanoic acid <=> 2-Dehydropantoate. 5,10-Methylenetetrahydrofolate + 3-Methyl-2-oxobutanoic acid + H2O <=> Tetrahydrofolate + 2-Dehydropantoate (R01226, EC 2.1.2.11). Catalysed by 3-methyl-2-oxobutanoate hydroxymethyltransferase: panB (N149_0294).
3) 2-Dehydropantoate <=> (R)-Pantoate. Reaction R02472. No gene is listed for this step.
4) New starting compound: L-Aspartate <=> beta-Alanine. L-Aspartate <=> beta-Alanine + CO2 (R00489, EC 4.1.1.11). Catalysed by aspartate 1-decarboxylase: N149_0292.
5) (R)-Pantoate + beta-Alanine <=> Pantothenate. ATP + (R)-Pantoate + beta-Alanine <=> AMP + Diphosphate + Pantothenate (R02473, EC 6.3.2.1). Catalysed by pantoate--beta-alanine ligase: N149_0293.

[Pyridoxal phosphate biosynthesis, erythrose-4P => pyridoxal-P (module M00124, partly present)]
1) D-Erythrose 4-phosphate <=> 4-Phospho-D-erythronate. Reaction R01825. No gene is listed for this step.
2) 4-Phospho-D-erythronate <=> 2-Oxo-3-hydroxy-4-phosphobutanoate. Reaction R04210. No gene is listed for this step.
3) 2-Oxo-3-hydroxy-4-phosphobutanoate <=> O-Phospho-4-hydroxy-L-threonine. O-Phospho-4-hydroxy-L-threonine + 2-Oxoglutarate <=> 2-Oxo-3-hydroxy-4-phosphobutanoate + L-Glutamate (R05085, EC 2.6.1.52). Catalysed by phosphoserine aminotransferase: serC.
4) O-Phospho-4-hydroxy-L-threonine <=> 2-Amino-3-oxo-4-phosphonooxybutyrate. O-Phospho-4-hydroxy-L-threonine + NAD+ <=> 2-Amino-3-oxo-4-phosphonooxybutyrate + NADH + H+ (R05681, EC 1.1.1.262). Catalysed by 4-hydroxythreonine-4-phosphate dehydrogenase: pdxA (N149_1192).
5) 2-Amino-3-oxo-4-phosphonooxybutyrate <=> 3-Amino-2-oxopropyl phosphate. 2-Amino-3-oxo-4-phosphonooxybutyrate <=> 3-Amino-2-oxopropyl phosphate + CO2 (R07406, EC 1.1.1.262). Catalysed by 4-hydroxythreonine-4-phosphate dehydrogenase: pdxA.
6) 3-Amino-2-oxopropyl phosphate <=> Pyridoxine phosphate. 3-Amino-2-oxopropyl phosphate + 1-Deoxy-D-xylulose 5-phosphate <=> Pyridoxine phosphate + Orthophosphate + 2 H2O (R05838, EC 2.6.99.2). Catalysed by pyridoxine 5-phosphate synthase: N149_1191.
7) Pyridoxine phosphate <=> Pyridoxal phosphate. Reaction R00278. No gene is listed for this step.

[Adenine ribonucleotide degradation, AMP => Urate (module M00958, partly present)]
1) AMP <=> IMP. Reaction R00181. No gene is listed for this step.
2) IMP <=> Inosine. IMP + H2O <=> Inosine + Orthophosphate (R01126, EC 3.1.3.5). Catalysed by 5'/3'-nucleotidase: surE (N149_0289).
3) From the substrate of step 1: AMP <=> Adenosine. AMP + H2O <=> Adenosine + Orthophosphate (R00183, EC 3.1.3.5). Catalysed by 5'/3'-nucleotidase: surE.
4) Adenosine <=> Inosine. Adenosine + H2O <=> Inosine + Ammonia (R01560, EC 3.5.4.4). Catalysed by purine-nucleoside/S-methyl-5'-thioadenosine phosphorylase / adenosine deaminase: N149_1160.
5) Inosine <=> Hypoxanthine. Inosine + Orthophosphate <=> Hypoxanthine + alpha-D-Ribose 1-phosphate (R01863, EC 2.4.2.1). Catalysed by purine-nucleoside/S-methyl-5'-thioadenosine phosphorylase / adenosine deaminase: N149_1160.
6) Hypoxanthine <=> Xanthine. Reaction R01768 or R01769. No gene is listed for this step.
7) Xanthine <=> Urate. Reaction R02103 or R02107. No gene is listed for this step.

[CDP-Abe biosynthesis, Glc-1P => CDP-Abe (module M01030, partly present)]
1) D-Glucose 1-phosphate <=> CDP-glucose. CTP + D-Glucose 1-phosphate <=> Diphosphate + CDP-glucose (R00956, EC 2.7.7.33). Catalysed by glucose-1-phosphate cytidylyltransferase: rfbF (N149_1084).
2) CDP-glucose <=> CDP-4-dehydro-6-deoxy-D-glucose. CDP-glucose <=> CDP-4-dehydro-6-deoxy-D-glucose + H2O (R02426, EC 4.2.1.45). Catalysed by CDP-glucose 4,6-dehydratase: rfbG (N149_1083).
3) CDP-4-dehydro-6-deoxy-D-glucose <=> CDP-4-dehydro-3,6-dideoxy-D-glucose. CDP-4-dehydro-3,6-dideoxy-D-glucose + NAD+ + H2O <=> CDP-4-dehydro-6-deoxy-D-glucose + NADH + H+ (R03391, EC 1.17.1.1). Catalysed by CDP-4-dehydro-6-deoxyglucose reductase, E1: rfbH (N149_1080), N149_1087. Alternatively: CDP-4-dehydro-3,6-dideoxy-D-glucose + NADP+ + H2O <=> CDP-4-dehydro-6-deoxy-D-glucose + NADPH + H+ (R03392, EC 1.17.1.1). Catalysed by CDP-4-dehydro-6-deoxyglucose reductase, E1: rfbH, N149_1087.
4) CDP-4-dehydro-3,6-dideoxy-D-glucose <=> CDP-abequose. Reaction R08711. No gene is listed for this step.

[Tyrosine biosynthesis, chorismate => HPP => tyrosine (module M00025, partly present)]
1) Chorismate <=> Prephenate (R01715, EC 5.4.99.5). Catalysed by chorismate mutase / prephenate dehydratase: pheA (N149_0312).
2) Prephenate <=> 3-(4-Hydroxyphenyl)pyruvate. Prephenate + NAD+ <=> 3-(4-Hydroxyphenyl)pyruvate + CO2 + NADH + H+ (R01728, EC 1.3.1.12). Catalysed by prephenate dehydrogenase: N149_1580.
3) 3-(4-Hydroxyphenyl)pyruvate <=> L-Tyrosine. L-Tyrosine + 2-Oxoglutarate <=> 3-(4-Hydroxyphenyl)pyruvate + L-Glutamate (R00734, EC 2.6.1.1, 2.6.1.9). Catalysed by aspartate aminotransferase: N149_0703; histidinol-phosphate aminotransferase: N149_0313.

[C10-C20 isoprenoid biosynthesis, bacteria (module M00364, partly present)]
1) Dimethylallyl diphosphate + Isopentenyl diphosphate <=> Geranyl diphosphate. Dimethylallyl diphosphate + Isopentenyl diphosphate <=> Diphosphate + Geranyl diphosphate (R01658, EC 2.5.1.1). Catalysed by geranylgeranyl diphosphate synthase, type II: N149_0109.
